One subsystem of GCA_006742065.1 (dienerlab/2026_strain_course), a genome-scale metabolic model of an organism or community that the file does not name: 5 reactions and 6 genes.

- H2O + 2 ATP + L-Glutamine + H2CO3 => Phosphate + 2 H+ + 2 ADP + L-Glutamate + Carbamoylphosphate in the cytosol. hydrogen-carbonate:L-glutamine amido-ligase (ADP-forming, carbamate-phosphorylating) (EC 6.3.5.5), encoded by AP019716_1_34 and AP019716_1_35. KEGG R00575; MetaNetX MNXR96485.
- Carbamoylphosphate + Ornithine => Phosphate + H+ + Citrulline in the cytosol. Carbamoyl-phosphate:L-ornithine carbamoyltransferase (EC 2.1.3.3), encoded by AP019716_1_2137 or AP019716_1_2950. KEGG R01398; MetaNetX MNXR102137.
- ATP + L-Aspartate + Citrulline => PPi + 2 H+ + AMP + L-Argininosuccinate in the cytosol. L-Citrulline:L-aspartate ligase (AMP-forming) (EC 6.3.4.5), encoded by AP019716_1_2943. MetaNetX MNXR95949.
- L-Argininosuccinate <=> Fumarate + L-Arginine in the cytosol. 2-(Nomega-L-arginino)succinate arginine-lyase (fumarate-forming) (EC 4.3.2.1), encoded by AP019716_1_2944. MetaNetX MNXR95948.
- NH3 + 2 ATP + H2CO3 => Phosphate + 2 H+ + 2 ADP + Carbamoylphosphate in the cytosol. rxn07456 (EC 6.3.5.5), encoded by AP019716_1_34 and AP019716_1_35. KEGG R07641; MetaNetX MNXR96486.

Genes: AP019716_1_34, AP019716_1_35, AP019716_1_2944, AP019716_1_2137, AP019716_1_2950, AP019716_1_2943

Subsystem: L-arginine biosynthesis IV (archaebacteria)